A KEGG organism pathway
Organism: Bacillus subtilis BSn5 (Prokaryotes > Bacteria > Bacilli > Bacillus)
The steps and any description are KEGG's general ones. This genome's genes are matched to them by orthology.
Only part of this genome's gene assignments is listed here.

Reactions
* Catechol => 2-Hydroxymuconate semialdehyde. Catechol + Oxygen <=> 2-Hydroxymuconate semialdehyde (R00816, EC 1.13.11.2). Catalysed by catechol 2,3-dioxygenase: BSn5_16020.
* 2-Hydroxymuconate <=> gamma-Oxalocrotonate (R03966, EC 5.3.2.6). Catalysed by 4-oxalocrotonate tautomerase: BSn5_09750.
* 3-Oxoadipyl-CoA => Succinyl-CoA + Acetyl-CoA. Succinyl-CoA + Acetyl-CoA <=> CoA + 3-Oxoadipyl-CoA (R00829, EC 2.3.1.16). Catalysed by acetyl-CoA acyltransferase: BSn5_07315.
* 2-Carboxy-2,5-dihydro-5-oxofuran-2-acetate <=> 2-Oxo-2,3-dihydrofuran-5-acetate. 2-Carboxy-2,5-dihydro-5-oxofuran-2-acetate <=> 2-Oxo-2,3-dihydrofuran-5-acetate + CO2 (R03470, EC 4.1.1.44). Catalysed by 4-carboxymuconolactone decarboxylase: BSn5_04215, BSn5_10245.
* 3-Hydroxypimeloyl-CoA => 3-Oxopimeloyl-CoA. 3-Hydroxypimeloyl-CoA + NAD+ <=> 3-Oxopimeloyl-CoA + NADH + H+ (R05305, EC 1.1.1.35). Catalysed by 3-hydroxyacyl-CoA dehydrogenase: BSn5_07320.
* 3-Oxopimeloyl-CoA => Glutaryl-CoA. 3-Oxopimeloyl-CoA + CoA <=> Glutaryl-CoA + Acetyl-CoA (R05586, EC 2.3.1.16). Catalysed by acetyl-CoA acyltransferase: BSn5_07315.
* Crotonoyl-CoA => (S)-3-Hydroxybutanoyl-CoA. (S)-3-Hydroxybutanoyl-CoA <=> Crotonoyl-CoA + H2O (R03026, EC 4.2.1.17). Catalysed by enoyl-CoA hydratase: BSn5_05095.
* (S)-3-Hydroxybutanoyl-CoA => Acetoacetyl-CoA. (S)-3-Hydroxybutanoyl-CoA + NADP+ <=> Acetoacetyl-CoA + NADPH + H+ (R01976, EC 1.1.1.157). Catalysed by 3-hydroxybutyryl-CoA dehydrogenase: BSn5_02615.
* Acetoacetyl-CoA => Acetyl-CoA. 2 Acetyl-CoA <=> CoA + Acetoacetyl-CoA (R00238, EC 2.3.1.16, 2.3.1.9). Catalysed by acetyl-CoA C-acetyltransferase: BSn5_02620, BSn5_17060; acetyl-CoA acyltransferase: BSn5_07315.
* 3-Sulfocatechol => 2-Hydroxymuconate. 3-Sulfocatechol + Oxygen + H2O <=> 2-Hydroxymuconate + Sulfite (R07795, EC 1.13.11.2). Catalysed by catechol 2,3-dioxygenase: BSn5_16020.

The pathway described above: Benzoate degradation - Bacillus subtilis BSn5
KEGG pathway bsn00362
Class: Metabolism > Xenobiotics biodegradation and metabolism
